1134454.3 (emmamglass/ProbioticsAndWomensHealth): Pyrimidine metabolism
Organism: Cutibacterium acnes HL096PA1
66 reactions and 57 genes.
The model file names no subsystems; reactions are grouped by the subsystem or pathway that their identifiers have in BiGG, VMH, KEGG or MetaCyc, so a group may be only a fragment of its pathway.
The model names genes by KEGG entries, such as tth:TT_C1859. These are probably homologs, not this organism's own genes.

reaction | equation | compartment | EC | gene rule | PMID
rxn00714_c: P1,P4-Bis(5'-Uridyl)-Tetraphosphate Uridylohydrolase | UppppU + H2O -> UTP + H+ + UMP | cytosol | 3.6.1.17 | tth:TT_C1859 | -
rxn00368_c: UTP:cytidine 5'-phosphotransferase | UTP + Cytidine <-> UDP + CMP + H+ | cytosol | 2.7.1.48 | brx:BH708_06830 or pak:HMPREF0675_4778 or dva:DAD186_15460 | -
rxn00712_c: UTP:uridine 5'-phosphotransferase | UTP + Uridine <-> UDP + H+ + UMP | cytosol | 2.7.1.48 | brx:BH708_06830 or pak:HMPREF0675_4778 or dva:DAD186_15460 | -
rxn00715_c: ITP:uridine 5'-phosphotransferase | Uridine + ITP <-> H+ + IDP + UMP | cytosol | 2.7.1.48 | brx:BH708_06830 or pak:HMPREF0675_4778 or dva:DAD186_15460 | -
rxn00707_c: ITP:cytidine 5'-phosphotransferase | ITP + Cytidine <-> CMP + H+ + IDP | cytosol | 2.7.1.48 | brx:BH708_06830 or pak:HMPREF0675_4778 or dva:DAD186_15460 | -
rxn01679_c: dUTP:uridine 5'-phosphotransferase | dUTP + Uridine <-> H+ + UMP + dUDP | cytosol | 2.7.1.48 | brx:BH708_06830 or pak:HMPREF0675_4778 or dva:DAD186_15460 | -
rxn01370_c: dGTP:uridine 5'-phosphotransferase | dGTP + Uridine <-> H+ + UMP + dGDP | cytosol | 2.7.1.48 | brx:BH708_06830 or pak:HMPREF0675_4778 or dva:DAD186_15460 | -
rxn38833_c: GTP:uridine 5'-phosphotransferase | GTP + Uridine <-> GDP + H+ + UMP | cytosol | 2.7.1.48 | brx:BH708_06830 or pak:HMPREF0675_4778 or dva:DAD186_15460 | -
rxn01674_c: dCTP:uridine 5'-phosphotransferase | Uridine + dCTP <-> H+ + UMP + dCDP | cytosol | 2.7.1.48 | brx:BH708_06830 or pak:HMPREF0675_4778 or dva:DAD186_15460 | -
rxn01516_c: dTTP:uridine 5'-phosphotransferase | Uridine + TTP <-> H+ + UMP + dTDP | cytosol | 2.7.1.48 | brx:BH708_06830 or pak:HMPREF0675_4778 or dva:DAD186_15460 | -
rxn38831_c: ATP:uridine 5'-phosphotransferase | ATP + Uridine <-> ADP + H+ + UMP | cytosol | 2.7.1.48 | brx:BH708_06830 or pak:HMPREF0675_4778 or dva:DAD186_15460 | -
rxn01129_c: dATP:uridine 5'-phosphotransferase | dATP + Uridine <-> H+ + UMP + dADP | cytosol | 2.7.1.48 | brx:BH708_06830 or pak:HMPREF0675_4778 or dva:DAD186_15460 | -
rxn31059_c: Rxnqt-4150 | H2O + UMP -> Phosphate + Uridine | cytosol | 3.1.3.5 | orm:HTY61_18995 or cub:BJK06_09570 or bln:Blon_2163 or bana:BARAN1_0251 or pak:HMPREF0675_5149 or rhl:LPU83_3544 or pac:PPA2097 | -
rxn33463_c: Cytidine Deaminase | H2O + H+ + Cytidine <-> NH3 + Uridine | cytosol | 3.5.4.5 | dau:Daud_2046 or pak:HMPREF0675_4783 | -
rxn32095_c: Ump Kinase | ATP + H+ + UMP <-> ADP + UDP | cytosol | 2.7.4.14, 2.7.4.22, 2.7.4.4 | pac:PPA1209 or pac:PPA1519 | -
rxn01128_c: dATP:cytidine 5'-phosphotransferase | dATP + Cytidine <-> CMP + H+ + dADP | cytosol | 2.7.1.48 | brx:BH708_06830 or pak:HMPREF0675_4778 or dva:DAD186_15460 | -
rxn01515_c: dTTP:cytidine 5'-phosphotransferase | TTP + Cytidine <-> dTDP + CMP + H+ | cytosol | 2.7.1.48 | brx:BH708_06830 or pak:HMPREF0675_4778 or dva:DAD186_15460 | -
rxn33672_c: Thymidylate Kinase | ATP + H+ + dTMP <-> ADP + dTDP | cytosol | 2.7.4.12, 2.7.4.13, 2.7.4.9 | pak:HMPREF0675_3289 or erz:ER308_07000 or fsy:FsymDg_4341 | -
rxn32898_c: Dtdp Phosphotransferase | ATP + dTDP <-> ADP + TTP | cytosol | 2.7.4.6 | pak:HMPREF0675_3888 | -
rxn30430_c: 2'-Deoxycytidine diphosphate:oxidized-thioredoxin 2'-oxidoreductase | CDP + trdrd <-> dCDP + H2O + trdox | cytosol | 1.17.4.1 | pak:HMPREF0675_5178 or pak:HMPREF0675_4085 or pac:PPA2122 or nbv:T478_1341 | -
rxn01705_c: dCTP:cytidine 5'-phosphotransferase | dCTP + Cytidine <-> CMP + H+ + dCDP | cytosol | 2.7.1.48 | brx:BH708_06830 or pak:HMPREF0675_4778 or dva:DAD186_15460 | -
rxn28376_c: Cytidylate Kinase | ATP + H+ + dCMP <-> ADP + dCDP | cytosol | 2.7.4.14, 2.7.4.25 | pac:PPA1209 | -
rxn32308_c: Dcdp Phosphotransferase | ATP + dCDP <-> ADP + dCTP | cytosol | 2.7.4.6 | pak:HMPREF0675_3888 | -
rxn30431_c: 2'-Deoxyuridine 5'-diphosphate:oxidized-thioredoxin | trdrd + UDP <-> dUDP + trdox + H2O | cytosol | 1.17.4.1 | pak:HMPREF0675_5178 or pak:HMPREF0675_4085 or pac:PPA2122 or nbv:T478_1341 | -
rxn01706_c: dUTP:cytidine 5'-phosphotransferase | dUTP + Cytidine <-> CMP + H+ + dUDP | cytosol | 2.7.1.48 | brx:BH708_06830 or pak:HMPREF0675_4778 or dva:DAD186_15460 | -
rxn30447_c: ATP:dUMP phosphotransferase | ATP + H+ + dUMP <-> ADP + dUDP | cytosol | 2.7.4.4, 2.7.4.9 | pak:HMPREF0675_3289 or erz:ER308_07000 or fsy:FsymDg_4341 | -
rxn33340_c: Dudp Phosphotransferase | ATP + dUDP <-> ADP + dUTP | cytosol | 2.7.4.6 | pak:HMPREF0675_3888 | -
rxn32257_c: Dutp Pyrophosphatase | H2O + dUTP -> PPi + 2 H+ + dUMP | cytosol | 3.6.1.19, 3.6.1.23 | pac:PPA0543 or pak:HMPREF0675_4723 or cst:CLOST_0588 or pak:HMPREF0675_4114 | -
rxn31917_c: Dcmp Aminohydrolase | dCMP + H2O + H+ <-> dUMP + NH3 | cytosol | 3.5.4.12 | pak:HMPREF0675_5010 | -
rxn01518_c: ATP:deoxyuridine 5'-phosphotransferase | Deoxyuridine + ATP <-> ADP + H+ + dUMP | cytosol | 2.7.1.21 | pac:PPA1049 | -
rxn29956_c: 5'-Nucleotidase (Dump) | H2O + dUMP -> Phosphate + Deoxyuridine | cytosol | 3.1.3.5 | orm:HTY61_18995 or cub:BJK06_09570 or bln:Blon_2163 or bana:BARAN1_0251 or pak:HMPREF0675_5149 or rhl:LPU83_3544 or pac:PPA2097 | -
rxn01799_c: deoxyuridine:orthophosphate 2-deoxy-D-ribosyltransferase | Phosphate + Deoxyuridine <-> Uracil + deoxyribose-1-phosphate | cytosol | 2.4.2.1, 2.4.2.23, 2.4.2.3 | pav:TIA2EST22_08455 or pac:PPA1367 | -
rxn29942_c: UMP diphosphorylase | Uracil + PRPP -> UMP + PPi + H+ | cytosol | 2.4.2.9 | pac:PPA2184 or pak:HMPREF0675_4055 | -
rxn01146_c: Thymidine:Phosphate Deoxy-Alpha-D-Ribosyltransferase | Phosphate + Thymidine <-> Thymine + deoxyribose-1-phosphate | cytosol | 2.4.2.2, 2.4.2.4 | pac:PPA1367 | -
rxn01025_c: 5-Methylcytosine aminohydrolase | 5-Methylcytosine + H2O + H+ <-> Thymine + NH3 | cytosol | 3.5.4.1 | sfa:Sfla_2548 | -
rxn01800_c: Deoxycytidine aminohydrolase | H2O + H+ + Deoxycytidine <-> NH3 + Deoxyuridine | cytosol | 3.5.4.14, 3.5.4.5 | dau:Daud_2046 or pak:HMPREF0675_4783 | -
rxn32556_c: 5,10-Methylenetetrahydrofolate:dUMP C-methyltransferase | 5-10-Methylenetetrahydrofolate + dUMP -> dTMP + Dihydrofolate | cytosol | 2.1.1.45 | pak:HMPREF0675_4722 | -
rxn01143_c: ATP:thymidine 5'-phosphotransferase | Thymidine + ATP <-> dTMP + ADP + H+ | cytosol | 2.7.1.21 | pac:PPA1049 | -
rxn29955_c: 5'-nucleotidase (dTMP) | H2O + dTMP -> Phosphate + Thymidine | cytosol | 3.1.3.35, 3.1.3.5 | orm:HTY61_18995 or cub:BJK06_09570 or bln:Blon_2163 or bana:BARAN1_0251 or pak:HMPREF0675_5149 or rhl:LPU83_3544 or pac:PPA2097 | -
rxn32758_c: Thioredoxin Reductase (Nadph) | NADPH + H+ + trdox <-> NADP + trdrd | cytosol | 1.6.4.5, 1.8.1.9 | tac:Ta0984 or tfa:BW733_11380 or sync:CB0101_05815 or pac:PPA2309 | -
rxn01510_c: dGTP:cytidine 5'-phosphotransferase | dGTP + Cytidine <-> CMP + H+ + dGDP | cytosol | 2.7.1.48 | brx:BH708_06830 or pak:HMPREF0675_4778 or dva:DAD186_15460 | -
rxn33242_c: CTP synthase | H2O + ATP + L-Glutamine + UTP -> ADP + Phosphate + L-Glutamate + CTP + 2 H+ | cytosol | 6.3.4.2 | hhm:BN341_18130 or pac:PPA1390 | -
rxn32981_c: ATP:CDP phosphotransferase | ATP + CDP <-> ADP + CTP | cytosol | 2.7.4.6 | pak:HMPREF0675_3888 | -
rxn32058_c: Utp:Ammonia Ligase (Adp-Forming) | ATP + NH3 + UTP -> ADP + Phosphate + CTP + 2 H+ | cytosol | 6.3.4.2 | hhm:BN341_18130 or pac:PPA1390 | -
rxn33550_c: ATP:UDP phosphotransferase | ATP + UDP <-> ADP + UTP | cytosol | 2.7.4.6 | pak:HMPREF0675_3888 | -
rxn16149_c: 3-Hydroxypropionate:Nadp+ Oxidoreductase | Hydracrylic acid + NADP <-> 3-Oxopropanoate + NADPH + H+ | cytosol | 1.1.1.-, 1.1.1.298 | rgi:RGI145_12610 or gba:J421_2815 | -
rxn19341_c: 2',3'-Cyclic UMP 3'-nucleotidohydrolase | 2',3'-Cyclic UMP + H2O <-> 3'-UMP + H+ | cytosol | 3.1.4.16 | pak:HMPREF0675_4924 or dge:Dgeo_0627 | -
rxn17767_c: 3'-nucleotidase (3'-UMP) | H2O + 3'-UMP -> Phosphate + Uridine | cytosol | 3.1.3.6 | pak:HMPREF0675_4924 or dge:Dgeo_0627 | -
rxn19340_c: 2',3'-Cyclic CMP 3'-nucleotidohydrolase | 2',3'-Cyclic CMP + H2O <-> 3'-CMP + H+ | cytosol | 3.1.4.16 | pak:HMPREF0675_4924 or dge:Dgeo_0627 | -
rxn17766_c: 3'-nucleotidase (3'-cMP) | H2O + 3'-CMP -> Phosphate + Cytidine | cytosol | 3.1.3.6 | pak:HMPREF0675_4924 or dge:Dgeo_0627 | -
rxn00365_c: ATP:cytidine 5'-phosphotransferase | ATP + Cytidine <-> ADP + CMP + H+ | cytosol | 2.7.1.-, 2.7.1.213, 2.7.1.48 | brx:BH708_06830 or pak:HMPREF0675_4778 or dva:DAD186_15460 | -
rxn00369_c: GTP:cytidine 5'-phosphotransferase | GTP + Cytidine <-> GDP + CMP + H+ | cytosol | 2.7.1.-, 2.7.1.48 | brx:BH708_06830 or pak:HMPREF0675_4778 or dva:DAD186_15460 | -
rxn29952_c: 5'-Nucleotidase (Dcmp) | H2O + dCMP -> Deoxycytidine + Phosphate | cytosol | 3.1.3.-, 3.1.3.5 | orm:HTY61_18995 or cub:BJK06_09570 or bln:Blon_2163 or bana:BARAN1_0251 or pak:HMPREF0675_5149 or rhl:LPU83_3544 or pac:PPA2097 | -
rxn32982_c: Cytidine-5'-Monophosphate Phosphohydrolase | H2O + CMP -> Phosphate + Cytidine | cytosol | 3.1.3.5, 3.1.3.91 | orm:HTY61_18995 or cub:BJK06_09570 or bln:Blon_2163 or bana:BARAN1_0251 or pak:HMPREF0675_5149 or rhl:LPU83_3544 or pac:PPA2097 | -
rxn38060_c: CARBPSYN-RXN | H2O + 2 ATP + L-Glutamine + H2CO3 -> 2 ADP + Phosphate + L-Glutamate + 2 H+ + Carbamoylphosphate | cytosol | 6.3.5.5 | pac:PPA0999 or paw:PAZ_c10420 or haxi:HAALTHF_04080n | -
rxn35448_c: ASPCARBTRANS-RXN | L-Aspartate + Carbamoylphosphate -> N-Carbamoyl-L-aspartate + Phosphate + H+ | cytosol | 2.1.3.2 | pak:HMPREF0675_4056 | -
rxn35449_c: Dihydroorotase | H+ + N-Carbamoyl-L-aspartate <-> S-Dihydroorotate + H2O | cytosol | 3.5.2.3 | pphr:APZ00_20045 or pach:PAGK_1155 | -
rxn01361_c: (S)-Dihydroorotate:Nad+ Oxidoreductase | NAD + S-Dihydroorotate <-> Orotate + NADH + H+ | cytosol | 1.3.1.14, 1.3.3.2 | dpi:BN4_10892 or pak:HMPREF0675_4061 | -
rxn38243_c: OPRT | PPi + H+ + Orotidylic acid <-> PRPP + Orotate | cytosol | 2.4.2.10 | pak:HMPREF0675_4063 | -
rxn38082_c: Dihydroorotate Dehydrogenase (Ambiguous) | O2 + S-Dihydroorotate -> H2O2 + Orotate | cytosol | 1.3.3.1, 1.3.98.1 | pak:HMPREF0675_3201 | -
rxn27766_c: Cytidylate Kinase | ATP + CMP + H+ <-> ADP + CDP | cytosol | 2.7.4.14, 2.7.4.25 | pac:PPA1209 | -
rxn33392_c: Beta-ureidopropionase | 3-Ureidopropanoate + H2O + 2 H+ -> beta-Alanine + CO2 + NH3 | cytosol | 3.5.1.6 | pak:HMPREF0675_5230 | -
rxn15490_c: 3-Ureidoisobutyrate amidohydrolase | 3-Ureidoisobutyrate + H2O + 2 H+ -> L-3-Amino-isobutyrate + CO2 + NH3 | cytosol | 3.5.1.6 | pak:HMPREF0675_5230 | -
rxn00717_c: Cytosine aminohydrolase | Cytosine + H2O + H+ -> NH3 + Uracil | cytosol | 3.5.4.1 | sfa:Sfla_2548 | -
rxn38244_c: ODCase | Orotidylic acid + H+ -> CO2 + UMP | cytosol | 4.1.1.23 | pak:HMPREF0675_4062 | -
rxn00107_c: Atp:2'-Deoxy-5-Hydroxymethylcytidine-5'-Diphosphate Phosphotransferase | 2'-Deoxy-5-hydroxymethylcytidine-5'-diphosphate + ATP <-> 2'-Deoxy-5-hydroxymethylcytidine-5'-triphosphate + ADP | cytosol | 2.7.4.6 | pak:HMPREF0675_3888 | -